Cardiolipin Biosynthesis CL(16:1(9Z)/20:1(11Z)/22:1(13Z)/22:1(13Z)) (SMP0099022, PW100045)

Organism: Drosophila melanogaster
Category: Metabolic

Summary:
Cardiolipin (CL) is an important component of the inner mitochondrial membrane where it constitutes about 20% of the total lipid composition. It is essential for the optimal function of numerous enzymes that are involved in mitochondrial energy metabolism (Wikipedia). Cardiolipin biosynthesis occurs mainly in the mitochondria, but there also exists an alternative synthesis route for CDP-diacylglycerol that takes place in the endoplasmic reticulum. This second route may supplement this pathway. All membrane-localized enzymes are coloured dark green in the image. First, dihydroxyacetone phosphate (or glycerone phosphate) from glycolysis is used by the cytosolic enzyme glycerol-3-phosphate dehydrogenase [NAD(+)] to synthesize sn-glycerol 3-phosphate. Second, the mitochondrial outer membrane enzyme glycerol-3-phosphate acyltransferase esterifies an acyl-group to the sn-1 position of sn-glycerol 3-phosphate to form 1-acyl-sn-glycerol 3-phosphate (lysophosphatidic acid or LPA). Third, the enzyme 1-acyl-sn-glycerol-3-phosphate acyltransferase converts LPA into phosphatidic acid (PA or 1,2-diacyl-sn-glycerol 3-phosphate) by esterifying an acyl-group to the sn-2 position of the glycerol backbone. PA is then transferred to the inner mitochondrial membrane to continue cardiolipin synthesis. Fourth, magnesium-dependent phosphatidate cytidylyltransferase catalyzes the conversion of PA into CDP-diacylglycerol. Fifth, CDP-diacylglycerol--glycerol-3-phosphate 3-phosphatidyltransferase synthesizes phosphatidylglycerophosphate (PGP). Sixth, phosphatidylglycerophosphatase and protein-tyrosine phosphatase dephosphorylates PGP to form phosphatidylglycerol (PG). Last, cardiolipin synthase catalyzes the synthesis of cardiolipin by transferring a phosphatidyl group from a second CDP-diacylglycerol to PG. It requires a divalent metal cation cofactor.

Reactions:
1. NADH + Dihydroxyacetone phosphate + Hydrogen Ion => NAD + Glycerol 3-phosphate; catalysed by Glycerol-3-phosphate dehydrogenase [NAD(+)], cytoplasmic (Gpdh)
2. Palmitoleyl-CoA + Glycerol 3-phosphate => Coenzyme A + LPA(16:1(9Z)/0:0); catalysed by BcDNA.GH07066 (mino)
3. Gondoyl-CoA + LPA(16:1(9Z)/0:0) => Coenzyme A + PA(16:1(9Z)/20:1(11Z)); catalysed by 1-acyl-sn-glycerol-3-phosphate acyltransferase (Agpat1)
4. Transport: PA(16:1(9Z)/20:1(11Z)) [Mitochondrial Outer Membrane] => PA(16:1(9Z)/20:1(11Z)) [Mitochondrial Inner Membrane]
5. PA(16:1(9Z)/20:1(11Z)) + Cytidine triphosphate => CDP-DG(16:1(9Z)/20:1(11Z)) + Pyrophosphate; catalysed by Phosphatidate cytidylyltransferase (CdsA-RA); EC 2.7.7.41
6. CDP-DG(16:1(9Z)/20:1(11Z)) + Glycerol 3-phosphate => Cytidine monophosphate + PGP(16:1(9Z)/20:1(11Z)); catalysed by CDP-diacylglycerol--glycerol-3-phosphate 3-phosphatidyltransferase (PL D); EC 2.7.8.5
7. Water + PGP(16:1(9Z)/20:1(11Z)) => PG(16:1(9Z)/20:1(11Z)) + Phosphate; catalysed by Phosphatidylglycerophosphatase and protein-tyrosine phosphatase 1 (PTPMT1)
8. CDP-DG(22:1(13Z)/22:1(13Z)) + PG(16:1(9Z)/20:1(11Z)) => Cytidine monophosphate + CL(16:1(9Z)/20:1(11Z)/22:1(13Z)/22:1(13Z)); catalysed by Probable cardiolipin synthase (CMP-forming) (CLS)

Linked pathways:
Glycolysis via Dihydroxyacetone phosphate

Proteins:
Phosphatidate cytidylyltransferase (CdsA-RA, B6IDT4); BcDNA.GH07066 (mino, Q9Y137); 1-acyl-sn-glycerol-3-phosphate acyltransferase (Agpat1, Q9VYJ4); Glycerol-3-phosphate dehydrogenase [NAD(+)], cytoplasmic (Gpdh, Q9VML0); CDP-diacylglycerol--glycerol-3-phosphate 3-phosphatidyltransferase (PL D, Q9VE36); Phosphatidylglycerophosphatase and protein-tyrosine phosphatase 1 (PTPMT1, Q9VCI6); Probable cardiolipin synthase (CMP-forming) (CLS, Q9VBN4)

Metabolites:
CDP-DG(16:1(9Z)/20:1(11Z)); CDP-DG(22:1(13Z)/22:1(13Z)); CL(16:1(9Z)/20:1(11Z)/22:1(13Z)/22:1(13Z)); Coenzyme A; Cytidine monophosphate; Cytidine triphosphate; Dihydroxyacetone phosphate; Glycerol 3-phosphate; Gondoyl-CoA; Hydrogen Ion; LPA(16:1(9Z)/0:0); NAD; NADH; PA(16:1(9Z)/20:1(11Z)); PG(16:1(9Z)/20:1(11Z)); PGP(16:1(9Z)/20:1(11Z)); Palmitoleyl-CoA; Phosphate; Pyrophosphate; Water